Cardiolipin Biosynthesis CL(13:0/i-21:0/i-21:0/i-24:0) (SMP0198732)

Organism: Homo sapiens
Category: Metabolite Pathway / Metabolic

Reactions among these elements
1. Dihydroxyacetone phosphate + NADH => Glycerol 3-phosphate + NAD; catalyst: Glycerol-3-phosphate dehydrogenase [NAD(+)], cytoplasmic (GPD1)

Proteins
Glycerol-3-phosphate dehydrogenase [NAD(+)], cytoplasmic (GPD1, P21695); 1-Acyl-sn-glycerol-3-phosphate acyltransferase epsilon (AGPAT5, Q9NUQ2); Phosphatidate cytidylyltransferase 2 (CDS2, O95674); CDP-diacylglycerol--glycerol-3-phosphate 3-phosphatidyltransferase, mitochondrial (PGS1, Q32NB8); Phosphatidylglycerophosphatase and protein-tyrosine phosphatase 1 (PTPMT1, Q8WUK0); Cardiolipin synthase (CRLS1, Q9UJA2); Glycerol-3-phosphate acyltransferase

Genes in the diagram
GPAM

Metabolites
CDP-DG(i-21:0/i-24:0); Coenzyme A; Cytidine monophosphate; Cytidine triphosphate; Dihydroxyacetone phosphate; Glycerol 3-phosphate; Hydrogen Ion; Isoheneicosanoyl-CoA; NAD; NADH; PG(16:0/16:0); Phosphate; Pyrophosphate; Tridecanoyl-CoA; Water

Description
Cardiolipin (CL) is an important component of the inner mitochondrial membrane where it constitutes about 20% of the total lipid composition. It is essential for the optimal function of numerous enzymes that are involved in mitochondrial energy metabolism (Wikipedia). Cardiolipin biosynthesis occurs mainly in the mitochondria, but there also exists an alternative synthesis route for CDP-diacylglycerol that takes place in the endoplasmic reticulum. This second route may supplement this pathway. All membrane-localized enzymes are coloured dark green in the image. First, dihydroxyacetone phosphate (or glycerone phosphate) from glycolysis is used by the cytosolic enzyme glycerol-3-phosphate dehydrogenase [NAD(+)] to synthesize sn-glycerol 3-phosphate. Second, the mitochondrial outer membrane enzyme glycerol-3-phosphate acyltransferase esterifies an acyl-group to the sn-1 position of sn-glycerol 3-phosphate to form 1-acyl-sn-glycerol 3-phosphate (lysophosphatidic acid or LPA). Third, the enzyme 1-acyl-sn-glycerol-3-phosphate acyltransferase converts LPA into phosphatidic acid (PA or 1,2-diacyl-sn-glycerol 3-phosphate) by esterifying an acyl-group to the sn-2 position of the glycerol backbone. PA is then transferred to the inner mitochondrial membrane to continue cardiolipin synthesis. Fourth, magnesium-dependent phosphatidate cytidylyltransferase catalyzes the conversion of PA into CDP-diacylglycerol. Fifth, CDP-diacylglycerol--glycerol-3-phosphate 3-phosphatidyltransferase synthesizes phosphatidylglycerophosphate (PGP). Sixth, phosphatidylglycerophosphatase and protein-tyrosine phosphatase dephosphorylates PGP to form phosphatidylglycerol (PG). Last, cardiolipin synthase catalyzes the synthesis of cardiolipin by transferring a phosphatidyl group from a second CDP-diacylglycerol to PG. It requires a divalent metal cation cofactor.

References
PMID 16678169, PMID 21173190, PMID 22409430, PMID 18238778, PMID 16460752, PMID 24549054, PMID 7772607, PMID 14702039, PMID 17974005